Bacteroides_massiliensis_B846dnLKV334 (opencobra/cobratoolbox): Methionine and cysteine metabolism
Organism: Phocaeicola massiliensis
18 reactions and 12 genes.

1. S-adenosylhomocysteine nucleosidase reversible (AHCYSNS_r), EC 3.2.2.9
   H2O + S-Adenosyl-L-homocysteine ⇌ Adenine + S-Ribosyl-L-homocysteine  (cytosol)
   Genes: g.29559.CDS.3968 and g.29559.CDS.3968

2. ribosylhomocysteinase (RHC)
   H2O + S-Ribosyl-L-homocysteine → L-homocysteine + D-ribose  (cytosol)

3. O-Acetyl-L-homoserine acetate-lyase (AHSERL3)
   O-Acetyl-L-homoserine + Reduced thioredoxin + thiosulfate(2-) ⇌ H+ + acetate + L-homocysteine + Oxidized thioredoxin + Sulfite  (cytosol)
   Genes: 1121098.3.peg.2616 or 1121098.3.peg.677

4. cysteine synthase (Thiosulfate) (CYSS3r)
   Reduced thioredoxin + thiosulfate(2-) + O-Acetyl-L-serine ⇌ H+ + acetate + Oxidized thioredoxin + Sulfite + L-cysteine  (cytosol)
   Genes: 1121098.3.peg.2409

5. O-Acetyl-L-homoserine succinate-lyase (adding cysteine) (METB1), EC 2.5.1.48
   O-Acetyl-L-homoserine + L-cysteine → H+ + acetate + L-cystathionine  (cytosol)

6. cystathionine g-lyase (CYSTGL), EC 4.4.1.1
   H2O + L-cystathionine → Ammonium + 2-Oxobutanoate + L-cysteine  (cytosol)

7. O-succinylhomoserine lyase (L-cysteine) (SHSL1), EC 2.5.1.48
   L-cysteine + O-Succinyl-L-homoserine → H+ + Succinate + L-cystathionine  (cytosol)

8. cystathionine beta-synthase (CYSTS), EC 4.2.1.22
   L-homocysteine + L-serine → H2O + L-cystathionine  (cytosol)

9. 5-MethyltetrahydrofolateL-homocysteine S-methyltransferase (METSr)
   L-homocysteine + 5-Methyltetrahydrofolate ⇌ H+ + 5,6,7,8-Tetrahydrofolate + L-methionine  (cytosol)
   Genes: 1121098.3.peg.418 or 1121098.3.peg.644

10. methionine adenosyltransferase (METAT), EC 2.5.1.6
   H2O + ATP + L-methionine → phosphate + Diphosphate + S-Adenosyl-L-methionine  (cytosol)
   Genes: g.29559.CDS.3255

11. S-ribosylhomocysteine cleavage enzyme (RHCCE), EC 4.4.1.21
   S-Ribosyl-L-homocysteine → L-homocysteine + 4,5-dihydroxy-2,3-pentanedione  (cytosol)
   Genes: g.29559.CDS.3464

12. O-acetylhomoserine (thiol)-lyase (AHSERL2), EC 2.5.1.49
   O-Acetyl-L-homoserine + Hydrogen sulfide → H+ + acetate + L-homocysteine  (cytosol)
   Genes: 1121098.3.peg.2616 or 1121098.3.peg.677

13. homoserine O-succinyltransferase (HSST), EC 2.3.1.46
   L-homoserine + Succinyl-CoA → CoA + O-Succinyl-L-homoserine  (cytosol)
   Genes: 1121098.3.peg.2234

14. O-succinylhomoserine lyase (H2S), irreversible (SHSL2), EC 2.5.1.-, 2.5.1.48
   Hydrogen sulfide + O-Succinyl-L-homoserine → H+ + L-homocysteine + Succinate  (cytosol)

15. 3-mercaptopyruvate sulfurtransferase (MCPST), EC 2.8.1.2
   hydrogen cyanide + 3-mercaptopyruvate → H+ + pyruvate + thiocyanate  (cytosol)
   Genes: g.29559.CDS.1239

16. Serine acetyltransferase (EC 2.3.1.30) (SERATi)
   Acetyl-CoA + L-serine → CoA + O-Acetyl-L-serine  (cytosol)
   Genes: 1121098.3.peg.3789

17. cysteine synthase (CYSS), EC 2.5.1.47, 2.5.1.65
   Hydrogen sulfide + O-Acetyl-L-serine → H+ + acetate + L-cysteine  (cytosol)
   Genes: 1121098.3.peg.2409

18. L-serine ammonia-lyase Glycine, serine and threonine metabolism EC:4.3.1.17 (r0060)
   L-serine → Ammonium + pyruvate  (cytosol)
   Genes: g.29559.CDS.1987